One subsystem of output_pathwaytools_CFT073 (PaulineGHG/aucomana), a genome-scale metabolic model of an organism or community that the file does not name: 19 reactions and 6 genes.

1. acetoacetyl-[acyl-carrier protein] reductase
   an acetoacetyl-[acp] + NADPH + H+ => a (3R)-3-hydroxybutanoyl-[acp] + NADP+  (cytosol)
   Genes: c1187

2. (3R)-3-hydroxybutanoyl-[acyl-carrier-protein] hydratase
   a (3R)-3-hydroxybutanoyl-[acp] => H2O + a (2E)-but-2-enoyl-[acp]  (cytosol)
   Genes: c1090

3. crotonyl-[acp] reductase
   a (2E)-but-2-enoyl-[acp] + NADH + H+ => a butanoyl-[acp] + NAD+  (cytosol)
   Genes: c1759

4. 3-oxo-hexanoyl-[acyl-carrier protein] synthase
   a butanoyl-[acp] + a malonyl-[acp] + H+ => a 3-oxohexanoyl-[acp] + CO2 + a soluble [acyl-carrier protein]  (cytosol)
   Genes: (c1360) or (c1365) or (c2869)

5. 3-hydroxyhexanoyl-[acyl-carrier protein] reductase
   a 3-oxohexanoyl-[acp] + NADPH + H+ => a (3R)-3-hydroxyhexanoyl-[acp] + NADP+  (cytosol)
   Genes: c1187

6. 3-hydroxydecanoyl-[acyl-carrier-protein] dehydratase
   a (3R)-3-hydroxyhexanoyl-[acp] => a (2E)-hex-2-enoyl-[acp] + H2O  (cytosol)
   Genes: c1090

7. trans hex-2-enoyl-[acp]-reductase
   a (2E)-hex-2-enoyl-[acp] + NADH + H+ => a hexanoyl-[acp] + NAD+  (cytosol)
   Genes: c1759

8. 3-oxo-octanoyl-[acyl-carrier protein] synthase
   a hexanoyl-[acp] + a malonyl-[acp] + H+ => a 3-oxooctanoyl-[acp] + CO2 + a soluble [acyl-carrier protein]  (cytosol)
   Genes: (c1360) or (c1365) or (c2869)

9. 3-oxo-octanoyl-[acyl-carrier protein] reductase
   a 3-oxooctanoyl-[acp] + H+ + NADPH => NADP+ + a (3R)-3-hydroxyoctanoyl-[acp]  (cytosol)
   Genes: c1187

10. 3-hydroxydecanoyl-[acyl-carrier-protein] dehydratase
   a (3R)-3-hydroxyoctanoyl-[acp] => a (2E)-oct-2-enoyl-[acp] + H2O  (cytosol)
   Genes: c1090

11. trans oct-2-enoyl-[acp] reductase
   a (2E)-oct-2-enoyl-[acp] + NADH + H+ => an octanoyl-[acp] + NAD+  (cytosol)
   Genes: c1759

12. 3-oxo-decanoyl-[acyl-carrier protein] synthase
   an octanoyl-[acp] + a malonyl-[acp] + H+ => a 3-oxodecanoyl-[acp] + CO2 + a soluble [acyl-carrier protein]  (cytosol)
   Genes: (c1360) or (c1365) or (c2869)

13. 3-oxo-decanoyl-[acyl-carrier protein] reductase
   a 3-oxodecanoyl-[acp] + NADPH + H+ => a (3R)-3-hydroxydecanoyl-[acp] + NADP+  (cytosol)
   Genes: c1187

14. 3-hydroxydecanoyl-[acyl-carrier-protein] dehydratase
   a (3R)-3-hydroxydecanoyl-[acp] => a (2E)-dec-2-enoyl-[acp] + H2O  (cytosol)
   Genes: c1090

15. trans-Δ2-decenoyl-[acp]-reductase
   a (2E)-dec-2-enoyl-[acp] + NADH + H+ => a decanoyl-[acyl-carrier protein] + NAD+  (cytosol)
   Genes: c1759

16. 3-oxo-dodecanoyl-[acyl-carrier protein] synthase
   a decanoyl-[acyl-carrier protein] + a malonyl-[acp] + H+ => a 3-oxododecanoyl-[acp] + CO2 + a soluble [acyl-carrier protein]  (cytosol)
   Genes: (c1360) or (c1365) or (c2869)

17. 3-oxo-dodecanoyl-[acyl-carrier protein] reductase
   a 3-oxododecanoyl-[acp] + NADPH + H+ => a (3R)-3-hydroxydodecanoyl-[acp] + NADP+  (cytosol)
   Genes: c1187

18. 3-hydroxydecanoyl-[acyl-carrier-protein] dehydratase
   a (3R)-3-hydroxydodecanoyl-[acp] => a (2E)-dodec-2-enoyl-[acp] + H2O  (cytosol)
   Genes: c1090

19. trans dodec-2-enoyl-[acp] reductase
   a (2E)-dodec-2-enoyl-[acp] + NADH + H+ => a dodecanoyl-[acp] + NAD+  (cytosol)
   Genes: c1759

Subsystem: streptorubin B biosynthesis